One subsystem of Klebsiella_oxytoca_Metacyc (JunGeng/Microbiota-D3), a genome-scale metabolic model of Klebsiella oxytoca: 6 reactions and 6 genes.

reaction | equation | compartment | EC | gene rule | PMID
glutamate-1-semialdehyde aminotransferase;glutamate-1-semialdehyde 2,1-aminomutase | (S)-4-amino-5-oxopentanoate → 5-aminolevulinate | system | 5.4.3.8 | WP_047724404.1 | -
porphobilinogen synthase | 2 5-aminolevulinate → porphobilinogen + H+ + 2 H2O | system | 4.2.1.24 | WP_004848143.1 | -
porphobilinogen deaminase;hydroxymethylbilane synthase | 4 porphobilinogen + H2O → 4 ammonium + preuroporphyrinogen | system | 2.5.1.61 | WP_025108409.1 | -
uroporphyrinogen III synthase;uroporphyrinogen III cosynthetase;uroporphyrinogen-III synthase | preuroporphyrinogen → uroporphyrinogen-III + H2O | system | 4.2.1.75 | WP_004097542.1 | -
glutamatemdashtRNA ligase;glutamyl-tRNAGlu synthetase | ATP + L-glutamate + GLT-tRNAs → AMP + Charged-GLT-tRNAs + diphosphate | system | 6.1.1.17 | WP_014230306.1 | -
glutamyl-tRNA reductase | Charged-GLT-tRNAs + NADPH + H+ → GLT-tRNAs + (S)-4-amino-5-oxopentanoate + NADP+ | system | 1.2.1.70 | WP_004851885.1 | -

Subsystem: tetrapyrrole biosynthesis I (from glutamate)